837.83 (emmamglass/PATHGENN): D-Glutamine and D-glutamate metabolism
Organism: Porphyromonas gingivalis
3 reactions and 3 genes.
The model file names no subsystems; reactions are grouped by the subsystem or pathway that their identifiers have in BiGG, VMH, KEGG or MetaCyc, so a group may be only a fragment of its pathway.
The model names genes by KEGG entries, such as pgi:PG_0705. These are probably homologs, not this organism's own genes.

1. Glutamate Racemase, EC 5.1.1.3
   L-Glutamate ⇌ D-Glutamate  (cytosol)
   Genes: pgi:PG_0705

2. UDP-N-acetylmuramoyl-L-alanine:D-glutamate ligase(ADP-forming), EC 6.3.2.9
   UDP-N-acetylmuramoyl-L-alanine + D-Glutamate + ATP → UDP-N-acetylmuramoyl-L-alanyl-D-glutamate + ADP + Phosphate + H+  (cytosol)
   Genes: pgi:PG_0578

3. UDP-N-acetylmuramate:L-alanine ligase (ADP-forming), EC 6.3.2.8
   ATP + L-Alanine + UDP-MurNAc → ADP + Phosphate + H+ + UDP-N-acetylmuramoyl-L-alanine  (cytosol)
   Genes: pgi:PG_0581